One subsystem of Generated by homology with MetaCyc database (JunGeng/Microbiota-D3), a genome-scale metabolic model of Roseburia hominis: 3 reactions and 4 genes.

1. fumarase;fumarate hydratase;fumarase C;fumarase A;fumarase B, EC 4.2.1.2
   (S)-malate <-> fumarate + H2O  (system)
   Genes: WP_014078237.1

2. citrate synthase, EC 2.3.3.16, 2.3.3.1
   acetyl-CoA + oxaloacetate + H2O -> citrate + coenzyme A + H+  (system)
   Genes: WP_014079748.1 or WP_014080823.1

3. isocitrate dehydrogenase;NADP-dependent isocitrate dehydrogenase;NADP+-dependent isocitrate dehydrogenase, EC 1.1.1.42
   NADP+ + D-threo-isocitrate <-> 2-oxoglutarate + CO2 + NADPH  (system)
   Genes: WP_014079725.1

Subsystem: TCA cycle VII (acetate-producers)